Biosynthesis of various plant secondary metabolites - Campylobacter fetus subsp. fetus 04/554
KEGG pathway cft00999
Organism: Campylobacter fetus subsp. fetus 04/554 (Prokaryotes > Bacteria > Campylobacterota > Campylobacter)
Projected from a reference pathway through KEGG orthologs, so not all of it need apply to this organism.
Class: Metabolism > Biosynthesis of other secondary metabolites

[Reactions]
* L-Methionine => S-Adenosyl-L-methionine. Orthophosphate + Diphosphate + S-Adenosyl-L-methionine <=> ATP + L-Methionine + H2O (R00177, EC 2.5.1.6). Catalysed by S-adenosylmethionine synthetase: metK (CFF04554_0729).
* 3-Dehydroshikimate => 3,5-Dehydroshikimate. 3-Dehydroshikimate + NADP+ <=> 3,5-Dehydroshikimate + NADPH + H+ (R12885, EC 1.1.1.25). Catalysed by shikimate dehydrogenase: aroE (CFF04554_1165).
